A KEGG organism pathway
Organism: Erythrobacter sp. SDW2 (Prokaryotes > Bacteria > Alphaproteobacteria > Erythrobacter)
Projected from a reference pathway through KEGG orthologs, so not all of it need apply to this organism.
Only part of this genome's gene assignments is listed here.

[Reactions]
* D-Glucose => D-Glucose 6-phosphate. ATP + D-Glucose <=> ADP + D-Glucose 6-phosphate (R00299, EC 2.7.1.2). Catalysed by glucokinase: glk (LY632_13295).
* D-Glucose 6-phosphate <=> D-Fructose 6-phosphate (R00771, EC 5.3.1.9). Catalysed by glucose-6-phosphate isomerase: pgi (LY632_09930).
* alpha,alpha'-Trehalose 6-phosphate => alpha,alpha-Trehalose. alpha,alpha'-Trehalose 6-phosphate + H2O <=> alpha,alpha-Trehalose + Orthophosphate (R02778, EC 3.1.3.12). Catalysed by trehalose 6-phosphate phosphatase: otsB (LY632_10105).
* Cellobiose => D-Glucose. Cellobiose + H2O <=> 2 D-Glucose (R00306, EC 3.2.1.21). Catalysed by beta-glucosidase: LY632_10145, LY632_10720.
* Cellodextrin => Cellobiose + D-Glucose. Cellodextrin + (n-2) H2O <=> (n-2) D-Glucose + Cellobiose (R02887, EC 3.2.1.21). Catalysed by beta-glucosidase: LY632_10145, LY632_10720.
* Maltose => D-Glucose. Maltose + H2O <=> 2 D-Glucose (R00028, EC 3.2.1.20). Catalysed by alpha-glucosidase: LY632_11105.
* Sucrose => D-Glucose + D-Fructose. Sucrose + H2O <=> D-Fructose + D-Glucose (R00801, EC 3.2.1.20). Catalysed by alpha-glucosidase: LY632_11105.
* Sucrose => Levan + D-Glucose. D-Glucose + Levan <=> Sucrose + Levan (R05140, EC 2.4.1.10). Catalysed by levansucrase: LY632_12280.
* beta-D-Glucoside => D-Glucose. beta-D-Glucoside + H2O <=> D-Glucose + ROH (R03527, EC 3.2.1.21). Catalysed by beta-glucosidase: LY632_10145, LY632_10720.

The pathway described above: Starch and sucrose metabolism - Erythrobacter sp. SDW2
KEGG pathway erys00500
Class: Metabolism > Carbohydrate metabolism
